A KEGG organism pathway
Organism: Xanthomonas citri pv. citri MN12 (Prokaryotes > Bacteria > other Gammaproteobacteria > Xanthomonas)
Derived from the reference map by orthology, which does not show that the pathway is active here.

Reaction sequence 1
(1) 5-Phospho-alpha-D-ribose 1-diphosphate + L-Glutamine => 5-Phosphoribosylamine. 5-Phosphoribosylamine + Diphosphate + L-Glutamate <=> L-Glutamine + 5-Phospho-alpha-D-ribose 1-diphosphate + H2O (R01072, EC 2.4.2.14). Catalysed by amidophosphoribosyltransferase: J164_01153.
(2) 5-Phosphoribosylamine => 5'-Phosphoribosylglycinamide. ATP + 5-Phosphoribosylamine + Glycine <=> ADP + Orthophosphate + 5'-Phosphoribosylglycinamide (R04144, EC 6.3.4.13). Catalysed by phosphoribosylamine---glycine ligase: J164_00628.
(3) 5'-Phosphoribosylglycinamide => 5'-Phosphoribosyl-N-formylglycinamide. 10-Formyltetrahydrofolate + 5'-Phosphoribosylglycinamide <=> Tetrahydrofolate + 5'-Phosphoribosyl-N-formylglycinamide (R04325, EC 2.1.2.2). Catalysed by phosphoribosylglycinamide formyltransferase 1: J164_03121. Alternatively: Formate + ATP + 5'-Phosphoribosylglycinamide <=> ADP + Orthophosphate + 5'-Phosphoribosyl-N-formylglycinamide (R06974, EC 6.3.1.21). Catalysed by phosphoribosylglycinamide formyltransferase 2: J164_01374.
(4) 5'-Phosphoribosyl-N-formylglycinamide => 2-(Formamido)-N1-(5'-phosphoribosyl)acetamidine. ATP + 5'-Phosphoribosyl-N-formylglycinamide + L-Glutamine + H2O <=> ADP + Orthophosphate + 2-(Formamido)-N1-(5'-phosphoribosyl)acetamidine + L-Glutamate (R04463, EC 6.3.5.3). Catalysed by phosphoribosylformylglycinamidine synthase: J164_03707.
(5) 2-(Formamido)-N1-(5'-phosphoribosyl)acetamidine => Aminoimidazole ribotide. ATP + 2-(Formamido)-N1-(5'-phosphoribosyl)acetamidine <=> ADP + Orthophosphate + Aminoimidazole ribotide (R04208, EC 6.3.3.1). Catalysed by phosphoribosylformylglycinamidine cyclo-ligase: J164_03119.
(6) Aminoimidazole ribotide => 5-Carboxyamino-1-(5-phospho-D-ribosyl)imidazole. ATP + Aminoimidazole ribotide + HCO3- <=> ADP + Orthophosphate + 5-Carboxyamino-1-(5-phospho-D-ribosyl)imidazole (R07404, EC 6.3.4.18). Catalysed by 5-(carboxyamino)imidazole ribonucleotide synthase: J164_02841.
(7) 5-Carboxyamino-1-(5-phospho-D-ribosyl)imidazole <=> 1-(5-Phospho-D-ribosyl)-5-amino-4-imidazolecarboxylate (R07405, EC 5.4.99.18). Catalysed by 5-(carboxyamino)imidazole ribonucleotide mutase: J164_02842.
(8) 1-(5-Phospho-D-ribosyl)-5-amino-4-imidazolecarboxylate <=> 1-(5'-Phosphoribosyl)-5-amino-4-(N-succinocarboxamide)-imidazole. ATP + 1-(5-Phospho-D-ribosyl)-5-amino-4-imidazolecarboxylate + L-Aspartate <=> ADP + Orthophosphate + 1-(5'-Phosphoribosyl)-5-amino-4-(N-succinocarboxamide)-imidazole (R04591, EC 6.3.2.6). Catalysed by phosphoribosylaminoimidazole-succinocarboxamide synthase: J164_00589.
(9) 1-(5'-Phosphoribosyl)-5-amino-4-(N-succinocarboxamide)-imidazole <=> 1-(5'-Phosphoribosyl)-5-amino-4-imidazolecarboxamide. 1-(5'-Phosphoribosyl)-5-amino-4-(N-succinocarboxamide)-imidazole <=> Fumarate + 1-(5'-Phosphoribosyl)-5-amino-4-imidazolecarboxamide (R04559, EC 4.3.2.2). Catalysed by adenylosuccinate lyase: J164_01687.
(10) 1-(5'-Phosphoribosyl)-5-amino-4-imidazolecarboxamide => 1-(5'-Phosphoribosyl)-5-formamido-4-imidazolecarboxamide. 10-Formyltetrahydrofolate + 1-(5'-Phosphoribosyl)-5-amino-4-imidazolecarboxamide <=> Tetrahydrofolate + 1-(5'-Phosphoribosyl)-5-formamido-4-imidazolecarboxamide (R04560, EC 2.1.2.3). Catalysed by phosphoribosylaminoimidazolecarboxamide formyltransferase / IMP cyclohydrolase: J164_00630.
(11) 1-(5'-Phosphoribosyl)-5-formamido-4-imidazolecarboxamide <=> IMP. IMP + H2O <=> 1-(5'-Phosphoribosyl)-5-formamido-4-imidazolecarboxamide (R01127, EC 3.5.4.10). Catalysed by phosphoribosylaminoimidazolecarboxamide formyltransferase / IMP cyclohydrolase: J164_00630.

Reaction sequence 2 (genes listed for only part of it)
(1) AMP => IMP. Reaction R00181. No gene is listed for this step.
(2) IMP => Inosine. IMP + H2O <=> Inosine + Orthophosphate (R01126, EC 3.1.3.5). Catalysed by 5'-nucleotidase: J164_01744; 5'/3'-nucleotidase: J164_01867.
(3) From the substrate of step 1: AMP => Adenosine. AMP + H2O <=> Adenosine + Orthophosphate (R00183, EC 3.1.3.5). Catalysed by 5'-nucleotidase: J164_01744; 5'/3'-nucleotidase: J164_01867.
(4) Adenosine => Inosine. Adenosine + H2O <=> Inosine + Ammonia (R01560, EC 3.5.4.4). Catalysed by adenosine deaminase: J164_00423; purine-nucleoside/S-methyl-5'-thioadenosine phosphorylase / adenosine deaminase: J164_03375.
(5) Inosine <=> Hypoxanthine. Inosine + Orthophosphate <=> Hypoxanthine + alpha-D-Ribose 1-phosphate (R01863, EC 2.4.2.1). Catalysed by purine-nucleoside/S-methyl-5'-thioadenosine phosphorylase / adenosine deaminase: J164_03375.
(6) Hypoxanthine => Xanthine. Hypoxanthine + NAD+ + H2O <=> Xanthine + NADH + H+ (R01768, EC 1.17.1.4). Catalysed by xanthine dehydrogenase YagR molybdenum-binding subunit: J164_01320, J164_03060; xanthine dehydrogenase YagS FAD-binding subunit: J164_01321, J164_03061; xanthine dehydrogenase YagT iron-sulfur-binding subunit: J164_01322, J164_03062.
(7) Xanthine => Urate. Xanthine + NAD+ + H2O <=> Urate + NADH + H+ (R02103, EC 1.17.1.4). Catalysed by xanthine dehydrogenase YagR molybdenum-binding subunit: J164_01320, J164_03060; xanthine dehydrogenase YagS FAD-binding subunit: J164_01321, J164_03061; xanthine dehydrogenase YagT iron-sulfur-binding subunit: J164_01322, J164_03062.

Reaction sequence 3
(1) IMP => Xanthosine 5'-phosphate. IMP + NAD+ + H2O <=> Xanthosine 5'-phosphate + NADH + H+ (R01130, EC 1.1.1.205). Catalysed by IMP dehydrogenase: J164_02446.
(2) Xanthosine 5'-phosphate => GMP. ATP + Xanthosine 5'-phosphate + Ammonia <=> AMP + Diphosphate + GMP (R01230, EC 6.3.5.2). Catalysed by GMP synthase (glutamine-hydrolysing): J164_02445, J164_04347. Alternatively: ATP + Xanthosine 5'-phosphate + L-Glutamine + H2O <=> AMP + Diphosphate + GMP + L-Glutamate (R01231, EC 6.3.5.2). Catalysed by GMP synthase (glutamine-hydrolysing): J164_02445, J164_04347.
(3) GMP <=> GDP. ATP + GMP <=> ADP + GDP (R00332, EC 2.7.4.8). Catalysed by guanylate kinase: J164_03555.
(4) GDP <=> GTP. ATP + GDP <=> ADP + GTP (R00330, EC 2.7.4.6). Catalysed by nucleoside-diphosphate kinase: J164_02162.

Reaction sequence 4
(1) IMP => N6-(1,2-Dicarboxyethyl)-AMP. GTP + IMP + L-Aspartate <=> GDP + Orthophosphate + N6-(1,2-Dicarboxyethyl)-AMP (R01135, EC 6.3.4.4). Catalysed by adenylosuccinate synthase: J164_01289.
(2) N6-(1,2-Dicarboxyethyl)-AMP => AMP. N6-(1,2-Dicarboxyethyl)-AMP <=> Fumarate + AMP (R01083, EC 4.3.2.2). Catalysed by adenylosuccinate lyase: J164_01687.
(3) AMP <=> ADP. ATP + AMP <=> 2 ADP (R00127, EC 2.7.4.3). Catalysed by adenylate kinase: J164_03597.
(4) ADP <=> ATP. ATP + NDP <=> ADP + Nucleoside triphosphate (R00331, EC 2.7.4.6). Catalysed by nucleoside-diphosphate kinase: J164_02162.

Reaction sequence 5
(1) ADP => dADP. dADP + Thioredoxin disulfide + H2O <=> Thioredoxin + ADP (R02017, EC 1.17.4.1). Catalysed by ribonucleoside-diphosphate reductase alpha chain: J164_04203; ribonucleoside-diphosphate reductase beta chain: J164_04202.
(2) dADP <=> dATP. ATP + dADP <=> ADP + dATP (R01137, EC 2.7.4.6). Catalysed by nucleoside-diphosphate kinase: J164_02162.
(3) New starting compound: GDP => dGDP. dGDP + Thioredoxin disulfide + H2O <=> GDP + Thioredoxin (R02019, EC 1.17.4.1). Catalysed by ribonucleoside-diphosphate reductase alpha chain: J164_04203; ribonucleoside-diphosphate reductase beta chain: J164_04202.
(4) dGDP <=> dGTP. ATP + dGDP <=> ADP + dGTP (R01857, EC 2.7.4.6). Catalysed by nucleoside-diphosphate kinase: J164_02162.
(5) New starting compound: CDP => dCDP. dCDP + Thioredoxin disulfide + H2O <=> Thioredoxin + CDP (R02024, EC 1.17.4.1). Catalysed by ribonucleoside-diphosphate reductase alpha chain: J164_04203; ribonucleoside-diphosphate reductase beta chain: J164_04202.
(6) dCDP => dCTP. ATP + dCDP <=> ADP + dCTP (R02326, EC 2.7.4.6). Catalysed by nucleoside-diphosphate kinase: J164_02162.
(7) New starting compound: UDP => dUDP. dUDP + Thioredoxin disulfide + H2O <=> Thioredoxin + UDP (R02018, EC 1.17.4.1). Catalysed by ribonucleoside-diphosphate reductase alpha chain: J164_04203; ribonucleoside-diphosphate reductase beta chain: J164_04202.
(8) dUDP => dUTP. ATP + dUDP <=> ADP + dUTP (R02331, EC 2.7.4.6). Catalysed by nucleoside-diphosphate kinase: J164_02162.

Reaction sequence 6 (genes listed for only part of it)
(1) Xanthine => Urate. Reaction R02103 (J164_01320, J164_03060, J164_01321, J164_03061, J164_01322, J164_03062), as in step 7 of reaction sequence 2.
(2) Urate => 5-Hydroxyisourate. Urate + NADH + H+ + Oxygen <=> 5-Hydroxyisourate + NAD+ + H2O (R09514, EC 1.14.13.113). Catalysed by FAD-dependent urate hydroxylase: J164_00411.
(3) 5-Hydroxyisourate => 5-Hydroxy-2-oxo-4-ureido-2,5-dihydro-1H-imidazole-5-carboxylate. 5-Hydroxyisourate + H2O <=> 5-Hydroxy-2-oxo-4-ureido-2,5-dihydro-1H-imidazole-5-carboxylate (R06601, EC 3.5.2.17). Catalysed by 5-hydroxyisourate hydrolase: J164_00410.
(4) 5-Hydroxy-2-oxo-4-ureido-2,5-dihydro-1H-imidazole-5-carboxylate => (S)-Allantoin. 5-Hydroxy-2-oxo-4-ureido-2,5-dihydro-1H-imidazole-5-carboxylate <=> (S)-Allantoin + CO2 (R06604, EC 4.1.1.97). Catalysed by 2-oxo-4-hydroxy-4-carboxy-5-ureidoimidazoline decarboxylase: J164_00412.
(5) (S)-Allantoin <=> Allantoate. (S)-Allantoin + H2O <=> Allantoate (R02425, EC 3.5.2.5). Catalysed by allantoinase: J164_00414.
(6) Allantoate <=> Urea. Reaction R02422. No gene is listed for this step.

Reaction sequence 7 (genes listed for only part of it)
(1) GMP => Guanosine. GMP + H2O <=> Guanosine + Orthophosphate (R01227, EC 3.1.3.5). Catalysed by 5'-nucleotidase: J164_01744; 5'/3'-nucleotidase: J164_01867.
(2) Guanosine <=> Guanine. Guanosine + Orthophosphate <=> Guanine + alpha-D-Ribose 1-phosphate (R02147, EC 2.4.2.1). Catalysed by purine-nucleoside/S-methyl-5'-thioadenosine phosphorylase / adenosine deaminase: J164_03375.
(3) Guanine => Xanthine. Reaction R01676. No gene is listed for this step.
(4) Xanthine => Urate. Reaction R02103 (J164_01320, J164_03060, J164_01321, J164_03061, J164_01322, J164_03062), as in step 7 of reaction sequence 2.

Further reactions
* D-Ribose 5-phosphate => 5-Phospho-alpha-D-ribose 1-diphosphate. ATP + D-Ribose 5-phosphate <=> AMP + 5-Phospho-alpha-D-ribose 1-diphosphate (R01049, EC 2.7.6.1). Catalysed by ribose-phosphate pyrophosphokinase: J164_01072.
* 1-(5'-Phosphoribosyl)-5-amino-4-imidazolecarboxamide <=> 5-Amino-4-imidazolecarboxyamide. 1-(5'-Phosphoribosyl)-5-amino-4-imidazolecarboxamide + Diphosphate <=> 5-Amino-4-imidazolecarboxyamide + 5-Phospho-alpha-D-ribose 1-diphosphate (R04378, EC 2.4.2.7). Catalysed by adenine phosphoribosyltransferase: J164_02549.
* AMP => Adenine. AMP + H2O <=> Adenine + D-Ribose 5-phosphate (R00182, EC 3.2.2.4). Catalysed by pyrimidine/purine-5'-nucleotide nucleosidase: J164_02835.
* Hypoxanthine => IMP. IMP + Diphosphate <=> Hypoxanthine + 5-Phospho-alpha-D-ribose 1-diphosphate (R01132, EC 2.4.2.8). Catalysed by hypoxanthine phosphoribosyltransferase: J164_01475.
* dAMP <=> dADP. ATP + dAMP <=> ADP + dADP (R01547, EC 2.7.4.3). Catalysed by adenylate kinase: J164_03597.
* dAMP <=> Deoxyadenosine. dAMP + H2O <=> Deoxyadenosine + Orthophosphate (R02088, EC 3.1.3.5). Catalysed by 5'-nucleotidase: J164_01744; 5'/3'-nucleotidase: J164_01867.
* Deoxyadenosine => Deoxyinosine. Deoxyadenosine + H2O <=> Deoxyinosine + Ammonia (R02556, EC 3.5.4.4). Catalysed by adenosine deaminase: J164_00423.
* AMP <=> Adenine. AMP + Diphosphate <=> Adenine + 5-Phospho-alpha-D-ribose 1-diphosphate (R00190, EC 2.4.2.7). Catalysed by adenine phosphoribosyltransferase: J164_02549.
* Adenosine <=> AMP. ATP + Adenosine <=> ADP + AMP (R00185, EC 2.7.1.20). Catalysed by adenosine kinase: J164_00772.
* Adenosine <=> Adenine. Adenosine + Orthophosphate <=> Adenine + alpha-D-Ribose 1-phosphate (R01561, EC 2.4.2.1). Catalysed by purine-nucleoside/S-methyl-5'-thioadenosine phosphorylase / adenosine deaminase: J164_03375.
* Xanthine => Xanthosine 5'-phosphate. Xanthosine 5'-phosphate + Diphosphate <=> Xanthine + 5-Phospho-alpha-D-ribose 1-diphosphate (R02142, EC 2.4.2.8). Catalysed by hypoxanthine phosphoribosyltransferase: J164_01475.
* Xanthosine 5'-phosphate => Xanthosine. Xanthosine 5'-phosphate + H2O <=> Xanthosine + Orthophosphate (R02719, EC 3.1.3.5). Catalysed by 5'-nucleotidase: J164_01744; 5'/3'-nucleotidase: J164_01867.
* Allantoate => (S)-Ureidoglycine. Allantoate + H2O <=> (S)-Ureidoglycine + Ammonia + CO2 (R02423, EC 3.5.3.9). Catalysed by allantoate deiminase: J164_00416.
* Oxamate => Oxalate + Ammonia. Oxamate + H2O <=> Oxalate + Ammonia (R11617, EC 3.5.1.126). Catalysed by oxamate amidohydrolase: J164_00420.
* (S)-Ureidoglycine => Glycine + Oxalureate. (S)-Ureidoglycine + Glyoxylate <=> Glycine + Oxalureate (R10908, EC 2.6.1.112). Catalysed by (S)-ureidoglycine---glyoxylate transaminase: J164_00415.
* P1,P4-Bis(5'-adenosyl)tetraphosphate => ADP. P1,P4-Bis(5'-adenosyl)tetraphosphate + H2O <=> 2 ADP (R00125, EC 3.6.1.41). Catalysed by bis(5'-nucleosyl)-tetraphosphatase (symmetrical): J164_00984.
* ATP => AMP. ATP + H2O <=> AMP + Diphosphate (R00087, EC 3.6.1.9). Catalysed by nucleoside triphosphate diphosphatase: J164_03226.
* Guanine => GMP. GMP + Diphosphate <=> Guanine + 5-Phospho-alpha-D-ribose 1-diphosphate (R01229, EC 2.4.2.8). Catalysed by hypoxanthine phosphoribosyltransferase: J164_01475.
* dGTP => dGMP. dGTP + H2O <=> dGMP + Diphosphate (R01855, EC 3.6.1.-). Catalysed by XTP/dITP diphosphohydrolase: J164_03559.
* dGMP <=> Deoxyguanosine. dGMP + H2O <=> Deoxyguanosine + Orthophosphate (R01968, EC 3.1.3.5). Catalysed by 5'-nucleotidase: J164_01744; 5'/3'-nucleotidase: J164_01867.
* dGMP <=> dGDP. ATP + dGMP <=> ADP + dGDP (R02090, EC 2.7.4.8). Catalysed by guanylate kinase: J164_03555.
* N6-Succino-2-amino-2'-deoxyadenylate => dZMP. N6-Succino-2-amino-2'-deoxyadenylate <=> dZMP + Fumarate (R12851, EC 4.3.2.2). Catalysed by adenylosuccinate lyase: J164_01687.
* dZMP => dZDP. dZMP + ATP <=> dZDP + ADP (R12852, EC 2.7.4.8). Catalysed by guanylate kinase: J164_03555.
* dZDP => dZTP. dZDP + ATP <=> dZTP + ADP (R12853, EC 2.7.4.6). Catalysed by nucleoside-diphosphate kinase: J164_02162.
* GTP => GMP. GTP + H2O <=> GMP + Diphosphate (R00426, EC 3.6.1.9). Catalysed by nucleoside triphosphate diphosphatase: J164_03226.
* GTP => Guanosine 3'-diphosphate 5'-triphosphate. ATP + GTP <=> AMP + Guanosine 3'-diphosphate 5'-triphosphate (R00429, EC 2.7.6.5). Catalysed by GTP pyrophosphokinase: J164_03270; GTP diphosphokinase / guanosine-3',5'-bis(diphosphate) 3'-diphosphatase: J164_03553.
* Guanosine 3'-diphosphate 5'-triphosphate <=> Guanosine 3',5'-bis(diphosphate). Guanosine 3'-diphosphate 5'-triphosphate + H2O <=> Guanosine 3',5'-bis(diphosphate) + Orthophosphate (R03409, EC 3.6.1.11, 3.6.1.40). Catalysed by exopolyphosphatase / guanosine-5'-triphosphate,3'-diphosphate pyrophosphatase: J164_01162.
* Guanosine 3',5'-bis(diphosphate) <=> GDP. Guanosine 3',5'-bis(diphosphate) + H2O <=> GDP + Diphosphate (R00336, EC 3.1.7.2). Catalysed by GTP diphosphokinase / guanosine-3',5'-bis(diphosphate) 3'-diphosphatase: J164_03553.
* IDP <=> ITP. ATP + IDP <=> ADP + ITP (R00722, EC 2.7.4.6). Catalysed by nucleoside-diphosphate kinase: J164_02162.
* ITP => IMP. ITP + H2O <=> IMP + Diphosphate (R00720, EC 3.6.1.66). Catalysed by XTP/dITP diphosphohydrolase: J164_03559; nucleoside triphosphate diphosphatase: J164_03226.
* ADP-ribose => D-Ribose 5-phosphate. ADP-ribose + H2O <=> AMP + D-Ribose 5-phosphate (R01054, EC 3.6.1.13, 3.6.1.-). Catalysed by ADP-ribose diphosphatase: J164_01033; ADP compounds hydrolase: J164_03228.
* alpha-D-Ribose 1-phosphate <=> D-Ribose 5-phosphate (R01057, EC 5.4.2.2). Catalysed by phosphomannomutase / phosphoglucomutase: J164_03737, J164_04064.
* XTP => Xanthosine 5'-phosphate. XTP + H2O <=> Xanthosine 5'-phosphate + Diphosphate (R02720, EC 3.6.1.66). Catalysed by XTP/dITP diphosphohydrolase: J164_03559.
* dIDP <=> dITP. ATP + dIDP <=> ADP + dITP (R03530, EC 2.7.4.6). Catalysed by nucleoside-diphosphate kinase: J164_02162.
* dITP => 2'-Deoxyinosine 5'-phosphate. dITP + H2O <=> 2'-Deoxyinosine 5'-phosphate + Diphosphate (R03531, EC 3.6.1.66). Catalysed by XTP/dITP diphosphohydrolase: J164_03559.
* 3'-AMP => Adenosine. 3'-AMP + H2O <=> Adenosine + Orthophosphate (R01562, EC 3.1.3.6). Catalysed by 5'/3'-nucleotidase: J164_01867.
* Guanosine 3'-phosphate => Guanosine. Guanosine 3'-phosphate + H2O <=> Guanosine + Orthophosphate (R02148, EC 3.1.3.6). Catalysed by 5'/3'-nucleotidase: J164_01867.
* Sulfate => Adenylyl sulfate. ATP + Sulfate <=> Diphosphate + Adenylyl sulfate (R00529, EC 2.7.7.4). Catalysed by bifunctional enzyme CysN/CysC: J164_03488; sulfate adenylyltransferase subunit 2: J164_03489.
* Adenylyl sulfate => 3'-Phosphoadenylyl sulfate. ATP + Adenylyl sulfate <=> ADP + 3'-Phosphoadenylyl sulfate (R00509, EC 2.7.1.25). Catalysed by bifunctional enzyme CysN/CysC: J164_03488.

The pathway described above: Purine metabolism - Xanthomonas citri pv. citri MN12
KEGG pathway xcm00230
Class: Metabolism > Nucleotide metabolism

Modules complete in this genome
* De novo purine biosynthesis, PRPP + glutamine => IMP (M00048)
* Adenine ribonucleotide biosynthesis, IMP => ADP,ATP (M00049)
* Guanine ribonucleotide biosynthesis, IMP => GDP,GTP (M00050)
* Deoxyribonucleotide biosynthesis, ADP/GDP/CDP/UDP => dATP/dGTP/dCTP/dUTP (M00053)
* PRPP biosynthesis, ribose-5P => PRPP (M00005)
* Adenine ribonucleotide degradation, AMP => Urate (M00958)
